ME_matrix_GlcAer_WT (opencobra/cobratoolbox): Reactions with no subsystem (part 48 of 494)
Organism: an organism or community that the file does not name
61636 reactions.

- 155 EF-G.GTP + 23 EF-Tu.GTP.ala1-tRNA + 6 EF-Tu.GTP.ala2-tRNA + 5 EF-Tu.GTP.arg1-tRNA + 9 EF-Tu.GTP.asn1-tRNA + 6 EF-Tu.GTP.asp1-tRNA + 2 EF-Tu.GTP.gln1-tRNA + EF-Tu.GTP.gln2-tRNA + 11 EF-Tu.GTP.glu1-tRNA + 14 EF-Tu.GTP.gly1-tRNA + EF-Tu.GTP.glyU-tRNA + 2 EF-Tu.GTP.hisR-tRNA + 15 EF-Tu.GTP.ile1-tRNA + 10 EF-Tu.GTP.leu1-tRNA + EF-Tu.GTP.leu2-tRNA + EF-Tu.GTP.leuU-tRNA + 8 EF-Tu.GTP.lys1-tRNA + EF-Tu.GTP.met1-tRNA + 4 EF-Tu.GTP.phe1-tRNA + 3 EF-Tu.GTP.pro1-tRNA + EF-Tu.GTP.pro2-tRNA + 4 EF-Tu.GTP.serV-tRNA + 7 EF-Tu.GTP.thr1-tRNA + 2 EF-Tu.GTP.thr2-tRNA + EF-Tu.GTP.thr3-tRNA + EF-Tu.GTP.trpT-tRNA + 3 EF-Tu.GTP.tyr1-tRNA + 4 EF-Tu.GTP.val1-tRNA + 2 EF-Tu.GTP.val2-tRNA + 7 EF-Tu.GTP.val3-tRNA + 775 mg2 + rib_ini_b0415_1 -> rib_70_elo1_b0415_1_cplx. tl_elo_b0415_1_rib1, no gene assigned.
- 154 H2O + rib_70_elo1_b0415_1_cplx -> 154 EF-G.GDP + 154 EF-Tu.GDP + 23 ala1_tRNA + 5 ala2_tRNA + 5 arg1_tRNA + 9 asn1_tRNA + 6 asp1_tRNA + fmet_tRNA + 2 gln1_tRNA + gln2_tRNA + 11 glu1_tRNA + 14 gly1_tRNA + glyU_tRNA + 308 H+ + 2 hisR_tRNA + 15 ile1_tRNA + 10 leu1_tRNA + leu2_tRNA + leuU_tRNA + 8 lys1_tRNA + met1_tRNA + 775 mg2 + 4 phe1_tRNA + 308 Phosphate + 3 pro1_tRNA + pro2_tRNA + rib_70_elo2_b0415_1_cplx + 4 serV_tRNA + 7 thr1_tRNA + 2 thr2_tRNA + thr3_tRNA + trpT_tRNA + 3 tyr1_tRNA + 4 val1_tRNA + 2 val2_tRNA + 7 val3_tRNA. tl_elo_b0415_1_rib2, no gene assigned.
- 620 EF-G.GTP + 92 EF-Tu.GTP.ala1-tRNA + 24 EF-Tu.GTP.ala2-tRNA + 20 EF-Tu.GTP.arg1-tRNA + 36 EF-Tu.GTP.asn1-tRNA + 24 EF-Tu.GTP.asp1-tRNA + 8 EF-Tu.GTP.gln1-tRNA + 4 EF-Tu.GTP.gln2-tRNA + 44 EF-Tu.GTP.glu1-tRNA + 56 EF-Tu.GTP.gly1-tRNA + 4 EF-Tu.GTP.glyU-tRNA + 8 EF-Tu.GTP.hisR-tRNA + 60 EF-Tu.GTP.ile1-tRNA + 40 EF-Tu.GTP.leu1-tRNA + 4 EF-Tu.GTP.leu2-tRNA + 4 EF-Tu.GTP.leuU-tRNA + 32 EF-Tu.GTP.lys1-tRNA + 4 EF-Tu.GTP.met1-tRNA + 16 EF-Tu.GTP.phe1-tRNA + 12 EF-Tu.GTP.pro1-tRNA + 4 EF-Tu.GTP.pro2-tRNA + 16 EF-Tu.GTP.serV-tRNA + 28 EF-Tu.GTP.thr1-tRNA + 8 EF-Tu.GTP.thr2-tRNA + 4 EF-Tu.GTP.thr3-tRNA + 4 EF-Tu.GTP.trpT-tRNA + 12 EF-Tu.GTP.tyr1-tRNA + 16 EF-Tu.GTP.val1-tRNA + 8 EF-Tu.GTP.val2-tRNA + 28 EF-Tu.GTP.val3-tRNA + 3100 mg2 + rib_ini_b0415_4 -> rib_70_elo1_b0415_4_cplx. tl_elo_b0415_4_rib1, no gene assigned.
- 616 H2O + rib_70_elo1_b0415_4_cplx -> 616 EF-G.GDP + 616 EF-Tu.GDP + 92 ala1_tRNA + 20 ala2_tRNA + 20 arg1_tRNA + 36 asn1_tRNA + 24 asp1_tRNA + 4 fmet_tRNA + 8 gln1_tRNA + 4 gln2_tRNA + 44 glu1_tRNA + 56 gly1_tRNA + 4 glyU_tRNA + 1232 H+ + 8 hisR_tRNA + 60 ile1_tRNA + 40 leu1_tRNA + 4 leu2_tRNA + 4 leuU_tRNA + 32 lys1_tRNA + 4 met1_tRNA + 3100 mg2 + 16 phe1_tRNA + 1232 Phosphate + 12 pro1_tRNA + 4 pro2_tRNA + rib_70_elo2_b0415_4_cplx + 16 serV_tRNA + 28 thr1_tRNA + 8 thr2_tRNA + 4 thr3_tRNA + 4 trpT_tRNA + 12 tyr1_tRNA + 16 val1_tRNA + 8 val2_tRNA + 28 val3_tRNA. tl_elo_b0415_4_rib2, no gene assigned.
- 1395 EF-G.GTP + 207 EF-Tu.GTP.ala1-tRNA + 54 EF-Tu.GTP.ala2-tRNA + 45 EF-Tu.GTP.arg1-tRNA + 81 EF-Tu.GTP.asn1-tRNA + 54 EF-Tu.GTP.asp1-tRNA + 18 EF-Tu.GTP.gln1-tRNA + 9 EF-Tu.GTP.gln2-tRNA + 99 EF-Tu.GTP.glu1-tRNA + 126 EF-Tu.GTP.gly1-tRNA + 9 EF-Tu.GTP.glyU-tRNA + 18 EF-Tu.GTP.hisR-tRNA + 135 EF-Tu.GTP.ile1-tRNA + 90 EF-Tu.GTP.leu1-tRNA + 9 EF-Tu.GTP.leu2-tRNA + 9 EF-Tu.GTP.leuU-tRNA + 72 EF-Tu.GTP.lys1-tRNA + 9 EF-Tu.GTP.met1-tRNA + 36 EF-Tu.GTP.phe1-tRNA + 27 EF-Tu.GTP.pro1-tRNA + 9 EF-Tu.GTP.pro2-tRNA + 36 EF-Tu.GTP.serV-tRNA + 63 EF-Tu.GTP.thr1-tRNA + 18 EF-Tu.GTP.thr2-tRNA + 9 EF-Tu.GTP.thr3-tRNA + 9 EF-Tu.GTP.trpT-tRNA + 27 EF-Tu.GTP.tyr1-tRNA + 36 EF-Tu.GTP.val1-tRNA + 18 EF-Tu.GTP.val2-tRNA + 63 EF-Tu.GTP.val3-tRNA + 6975 mg2 + rib_ini_b0415_9 -> rib_70_elo1_b0415_9_cplx. tl_elo_b0415_9_rib1, no gene assigned.
- 1386 H2O + rib_70_elo1_b0415_9_cplx -> 1386 EF-G.GDP + 1386 EF-Tu.GDP + 207 ala1_tRNA + 45 ala2_tRNA + 45 arg1_tRNA + 81 asn1_tRNA + 54 asp1_tRNA + 9 fmet_tRNA + 18 gln1_tRNA + 9 gln2_tRNA + 99 glu1_tRNA + 126 gly1_tRNA + 9 glyU_tRNA + 2772 H+ + 18 hisR_tRNA + 135 ile1_tRNA + 90 leu1_tRNA + 9 leu2_tRNA + 9 leuU_tRNA + 72 lys1_tRNA + 9 met1_tRNA + 6975 mg2 + 36 phe1_tRNA + 2772 Phosphate + 27 pro1_tRNA + 9 pro2_tRNA + rib_70_elo2_b0415_9_cplx + 36 serV_tRNA + 63 thr1_tRNA + 18 thr2_tRNA + 9 thr3_tRNA + 9 trpT_tRNA + 27 tyr1_tRNA + 36 val1_tRNA + 18 val2_tRNA + 63 val3_tRNA. tl_elo_b0415_9_rib2, no gene assigned.
- 138 EF-G.GTP + 15 EF-Tu.GTP.ala1-tRNA + 3 EF-Tu.GTP.ala2-tRNA + 9 EF-Tu.GTP.arg1-tRNA + 5 EF-Tu.GTP.asn1-tRNA + 9 EF-Tu.GTP.asp1-tRNA + EF-Tu.GTP.cysT-tRNA + 6 EF-Tu.GTP.gln1-tRNA + 11 EF-Tu.GTP.glu1-tRNA + 2 EF-Tu.GTP.gly1-tRNA + 2 EF-Tu.GTP.glyT-tRNA + EF-Tu.GTP.glyU-tRNA + EF-Tu.GTP.hisR-tRNA + 5 EF-Tu.GTP.ile1-tRNA + 13 EF-Tu.GTP.leu1-tRNA + EF-Tu.GTP.leu2-tRNA + 3 EF-Tu.GTP.leuU-tRNA + 11 EF-Tu.GTP.lys1-tRNA + EF-Tu.GTP.met1-tRNA + 4 EF-Tu.GTP.phe1-tRNA + 3 EF-Tu.GTP.pro2-tRNA + 2 EF-Tu.GTP.proM-tRNA + 3 EF-Tu.GTP.ser1-tRNA + EF-Tu.GTP.ser2-tRNA + EF-Tu.GTP.ser3-tRNA + 2 EF-Tu.GTP.serV-tRNA + EF-Tu.GTP.thr1-tRNA + EF-Tu.GTP.thr2-tRNA + EF-Tu.GTP.trpT-tRNA + 7 EF-Tu.GTP.tyr1-tRNA + 8 EF-Tu.GTP.val1-tRNA + 3 EF-Tu.GTP.val2-tRNA + 2 EF-Tu.GTP.val3-tRNA + 690 mg2 + rib_ini_b0416_1 -> rib_70_elo1_b0416_1_cplx. tl_elo_b0416_1_rib1, no gene assigned.
- 137 H2O + rib_70_elo1_b0416_1_cplx -> 137 EF-G.GDP + 137 EF-Tu.GDP + 15 ala1_tRNA + 3 ala2_tRNA + 9 arg1_tRNA + 5 asn1_tRNA + 9 asp1_tRNA + cysT_tRNA + fmet_tRNA + 6 gln1_tRNA + 11 glu1_tRNA + 2 gly1_tRNA + 2 glyT_tRNA + glyU_tRNA + 274 H+ + hisR_tRNA + 5 ile1_tRNA + 13 leu1_tRNA + leu2_tRNA + 3 leuU_tRNA + 10 lys1_tRNA + met1_tRNA + 690 mg2 + 4 phe1_tRNA + 274 Phosphate + 3 pro2_tRNA + 2 proM_tRNA + rib_70_elo2_b0416_1_cplx + 3 ser1_tRNA + ser2_tRNA + ser3_tRNA + 2 serV_tRNA + thr1_tRNA + thr2_tRNA + trpT_tRNA + 7 tyr1_tRNA + 8 val1_tRNA + 3 val2_tRNA + 2 val3_tRNA. tl_elo_b0416_1_rib2, no gene assigned.
- 552 EF-G.GTP + 60 EF-Tu.GTP.ala1-tRNA + 12 EF-Tu.GTP.ala2-tRNA + 36 EF-Tu.GTP.arg1-tRNA + 20 EF-Tu.GTP.asn1-tRNA + 36 EF-Tu.GTP.asp1-tRNA + 4 EF-Tu.GTP.cysT-tRNA + 24 EF-Tu.GTP.gln1-tRNA + 44 EF-Tu.GTP.glu1-tRNA + 8 EF-Tu.GTP.gly1-tRNA + 8 EF-Tu.GTP.glyT-tRNA + 4 EF-Tu.GTP.glyU-tRNA + 4 EF-Tu.GTP.hisR-tRNA + 20 EF-Tu.GTP.ile1-tRNA + 52 EF-Tu.GTP.leu1-tRNA + 4 EF-Tu.GTP.leu2-tRNA + 12 EF-Tu.GTP.leuU-tRNA + 44 EF-Tu.GTP.lys1-tRNA + 4 EF-Tu.GTP.met1-tRNA + 16 EF-Tu.GTP.phe1-tRNA + 12 EF-Tu.GTP.pro2-tRNA + 8 EF-Tu.GTP.proM-tRNA + 12 EF-Tu.GTP.ser1-tRNA + 4 EF-Tu.GTP.ser2-tRNA + 4 EF-Tu.GTP.ser3-tRNA + 8 EF-Tu.GTP.serV-tRNA + 4 EF-Tu.GTP.thr1-tRNA + 4 EF-Tu.GTP.thr2-tRNA + 4 EF-Tu.GTP.trpT-tRNA + 28 EF-Tu.GTP.tyr1-tRNA + 32 EF-Tu.GTP.val1-tRNA + 12 EF-Tu.GTP.val2-tRNA + 8 EF-Tu.GTP.val3-tRNA + 2760 mg2 + rib_ini_b0416_4 -> rib_70_elo1_b0416_4_cplx. tl_elo_b0416_4_rib1, no gene assigned.
- 548 H2O + rib_70_elo1_b0416_4_cplx -> 548 EF-G.GDP + 548 EF-Tu.GDP + 60 ala1_tRNA + 12 ala2_tRNA + 36 arg1_tRNA + 20 asn1_tRNA + 36 asp1_tRNA + 4 cysT_tRNA + 4 fmet_tRNA + 24 gln1_tRNA + 44 glu1_tRNA + 8 gly1_tRNA + 8 glyT_tRNA + 4 glyU_tRNA + 1096 H+ + 4 hisR_tRNA + 20 ile1_tRNA + 52 leu1_tRNA + 4 leu2_tRNA + 12 leuU_tRNA + 40 lys1_tRNA + 4 met1_tRNA + 2760 mg2 + 16 phe1_tRNA + 1096 Phosphate + 12 pro2_tRNA + 8 proM_tRNA + rib_70_elo2_b0416_4_cplx + 12 ser1_tRNA + 4 ser2_tRNA + 4 ser3_tRNA + 8 serV_tRNA + 4 thr1_tRNA + 4 thr2_tRNA + 4 trpT_tRNA + 28 tyr1_tRNA + 32 val1_tRNA + 12 val2_tRNA + 8 val3_tRNA. tl_elo_b0416_4_rib2, no gene assigned.
- 1104 EF-G.GTP + 120 EF-Tu.GTP.ala1-tRNA + 24 EF-Tu.GTP.ala2-tRNA + 72 EF-Tu.GTP.arg1-tRNA + 40 EF-Tu.GTP.asn1-tRNA + 72 EF-Tu.GTP.asp1-tRNA + 8 EF-Tu.GTP.cysT-tRNA + 48 EF-Tu.GTP.gln1-tRNA + 88 EF-Tu.GTP.glu1-tRNA + 16 EF-Tu.GTP.gly1-tRNA + 16 EF-Tu.GTP.glyT-tRNA + 8 EF-Tu.GTP.glyU-tRNA + 8 EF-Tu.GTP.hisR-tRNA + 40 EF-Tu.GTP.ile1-tRNA + 104 EF-Tu.GTP.leu1-tRNA + 8 EF-Tu.GTP.leu2-tRNA + 24 EF-Tu.GTP.leuU-tRNA + 88 EF-Tu.GTP.lys1-tRNA + 8 EF-Tu.GTP.met1-tRNA + 32 EF-Tu.GTP.phe1-tRNA + 24 EF-Tu.GTP.pro2-tRNA + 16 EF-Tu.GTP.proM-tRNA + 24 EF-Tu.GTP.ser1-tRNA + 8 EF-Tu.GTP.ser2-tRNA + 8 EF-Tu.GTP.ser3-tRNA + 16 EF-Tu.GTP.serV-tRNA + 8 EF-Tu.GTP.thr1-tRNA + 8 EF-Tu.GTP.thr2-tRNA + 8 EF-Tu.GTP.trpT-tRNA + 56 EF-Tu.GTP.tyr1-tRNA + 64 EF-Tu.GTP.val1-tRNA + 24 EF-Tu.GTP.val2-tRNA + 16 EF-Tu.GTP.val3-tRNA + 5520 mg2 + rib_ini_b0416_8 -> rib_70_elo1_b0416_8_cplx. tl_elo_b0416_8_rib1, no gene assigned.
- 1096 H2O + rib_70_elo1_b0416_8_cplx -> 1096 EF-G.GDP + 1096 EF-Tu.GDP + 120 ala1_tRNA + 24 ala2_tRNA + 72 arg1_tRNA + 40 asn1_tRNA + 72 asp1_tRNA + 8 cysT_tRNA + 8 fmet_tRNA + 48 gln1_tRNA + 88 glu1_tRNA + 16 gly1_tRNA + 16 glyT_tRNA + 8 glyU_tRNA + 2192 H+ + 8 hisR_tRNA + 40 ile1_tRNA + 104 leu1_tRNA + 8 leu2_tRNA + 24 leuU_tRNA + 80 lys1_tRNA + 8 met1_tRNA + 5520 mg2 + 32 phe1_tRNA + 2192 Phosphate + 24 pro2_tRNA + 16 proM_tRNA + rib_70_elo2_b0416_8_cplx + 24 ser1_tRNA + 8 ser2_tRNA + 8 ser3_tRNA + 16 serV_tRNA + 8 thr1_tRNA + 8 thr2_tRNA + 8 trpT_tRNA + 56 tyr1_tRNA + 64 val1_tRNA + 24 val2_tRNA + 16 val3_tRNA. tl_elo_b0416_8_rib2, no gene assigned.
- 6156 EF-G.GTP + 475 EF-Tu.GTP.ala1-tRNA + 209 EF-Tu.GTP.ala2-tRNA + 304 EF-Tu.GTP.arg1-tRNA + 19 EF-Tu.GTP.argU-tRNA + 133 EF-Tu.GTP.asn1-tRNA + 646 EF-Tu.GTP.asp1-tRNA + 114 EF-Tu.GTP.cysT-tRNA + 95 EF-Tu.GTP.gln1-tRNA + 57 EF-Tu.GTP.gln2-tRNA + 228 EF-Tu.GTP.glu1-tRNA + 342 EF-Tu.GTP.gly1-tRNA + 57 EF-Tu.GTP.glyT-tRNA + 152 EF-Tu.GTP.glyU-tRNA + 133 EF-Tu.GTP.hisR-tRNA + 342 EF-Tu.GTP.ile1-tRNA + 342 EF-Tu.GTP.leu1-tRNA + 152 EF-Tu.GTP.leu2-tRNA + 285 EF-Tu.GTP.leuU-tRNA + 19 EF-Tu.GTP.leuW-tRNA + 114 EF-Tu.GTP.leuZ-tRNA + 133 EF-Tu.GTP.lys1-tRNA + 95 EF-Tu.GTP.met1-tRNA + 209 EF-Tu.GTP.phe1-tRNA + 190 EF-Tu.GTP.pro1-tRNA + 57 EF-Tu.GTP.pro2-tRNA + 19 EF-Tu.GTP.proL-tRNA + 57 EF-Tu.GTP.proM-tRNA + 57 EF-Tu.GTP.ser1-tRNA + 114 EF-Tu.GTP.ser2-tRNA + 19 EF-Tu.GTP.ser3-tRNA + 38 EF-Tu.GTP.serT-tRNA + 133 EF-Tu.GTP.serV-tRNA + 114 EF-Tu.GTP.thr1-tRNA + 38 EF-Tu.GTP.thr2-tRNA + 114 EF-Tu.GTP.thr3-tRNA + 38 EF-Tu.GTP.thrU-tRNA + 95 EF-Tu.GTP.trpT-tRNA + 152 EF-Tu.GTP.tyr1-tRNA + 171 EF-Tu.GTP.val1-tRNA + 19 EF-Tu.GTP.val2-tRNA + 76 EF-Tu.GTP.val3-tRNA + 30780 mg2 + rib_ini_b0417_19 -> rib_70_elo1_b0417_19_cplx. tl_elo_b0417_19_rib1, no gene assigned.
- 6137 H2O + rib_70_elo1_b0417_19_cplx -> 6137 EF-G.GDP + 6137 EF-Tu.GDP + 475 ala1_tRNA + 209 ala2_tRNA + 304 arg1_tRNA + 19 argU_tRNA + 133 asn1_tRNA + 646 asp1_tRNA + 114 cysT_tRNA + 19 fmet_tRNA + 95 gln1_tRNA + 57 gln2_tRNA + 228 glu1_tRNA + 342 gly1_tRNA + 57 glyT_tRNA + 152 glyU_tRNA + 12274 H+ + 133 hisR_tRNA + 342 ile1_tRNA + 342 leu1_tRNA + 152 leu2_tRNA + 285 leuU_tRNA + 19 leuW_tRNA + 114 leuZ_tRNA + 133 lys1_tRNA + 95 met1_tRNA + 30780 mg2 + 209 phe1_tRNA + 12274 Phosphate + 190 pro1_tRNA + 57 pro2_tRNA + 19 proL_tRNA + 38 proM_tRNA + rib_70_elo2_b0417_19_cplx + 57 ser1_tRNA + 114 ser2_tRNA + 19 ser3_tRNA + 38 serT_tRNA + 133 serV_tRNA + 114 thr1_tRNA + 38 thr2_tRNA + 114 thr3_tRNA + 38 thrU_tRNA + 95 trpT_tRNA + 152 tyr1_tRNA + 171 val1_tRNA + 19 val2_tRNA + 76 val3_tRNA. tl_elo_b0417_19_rib2, no gene assigned.
- 324 EF-G.GTP + 25 EF-Tu.GTP.ala1-tRNA + 11 EF-Tu.GTP.ala2-tRNA + 16 EF-Tu.GTP.arg1-tRNA + EF-Tu.GTP.argU-tRNA + 7 EF-Tu.GTP.asn1-tRNA + 34 EF-Tu.GTP.asp1-tRNA + 6 EF-Tu.GTP.cysT-tRNA + 5 EF-Tu.GTP.gln1-tRNA + 3 EF-Tu.GTP.gln2-tRNA + 12 EF-Tu.GTP.glu1-tRNA + 18 EF-Tu.GTP.gly1-tRNA + 3 EF-Tu.GTP.glyT-tRNA + 8 EF-Tu.GTP.glyU-tRNA + 7 EF-Tu.GTP.hisR-tRNA + 18 EF-Tu.GTP.ile1-tRNA + 18 EF-Tu.GTP.leu1-tRNA + 8 EF-Tu.GTP.leu2-tRNA + 15 EF-Tu.GTP.leuU-tRNA + EF-Tu.GTP.leuW-tRNA + 6 EF-Tu.GTP.leuZ-tRNA + 7 EF-Tu.GTP.lys1-tRNA + 5 EF-Tu.GTP.met1-tRNA + 11 EF-Tu.GTP.phe1-tRNA + 10 EF-Tu.GTP.pro1-tRNA + 3 EF-Tu.GTP.pro2-tRNA + EF-Tu.GTP.proL-tRNA + 3 EF-Tu.GTP.proM-tRNA + 3 EF-Tu.GTP.ser1-tRNA + 6 EF-Tu.GTP.ser2-tRNA + EF-Tu.GTP.ser3-tRNA + 2 EF-Tu.GTP.serT-tRNA + 7 EF-Tu.GTP.serV-tRNA + 6 EF-Tu.GTP.thr1-tRNA + 2 EF-Tu.GTP.thr2-tRNA + 6 EF-Tu.GTP.thr3-tRNA + 2 EF-Tu.GTP.thrU-tRNA + 5 EF-Tu.GTP.trpT-tRNA + 8 EF-Tu.GTP.tyr1-tRNA + 9 EF-Tu.GTP.val1-tRNA + EF-Tu.GTP.val2-tRNA + 4 EF-Tu.GTP.val3-tRNA + 1620 mg2 + rib_ini_b0417_1 -> rib_70_elo1_b0417_1_cplx. tl_elo_b0417_1_rib1, no gene assigned.
- 323 H2O + rib_70_elo1_b0417_1_cplx -> 323 EF-G.GDP + 323 EF-Tu.GDP + 25 ala1_tRNA + 11 ala2_tRNA + 16 arg1_tRNA + argU_tRNA + 7 asn1_tRNA + 34 asp1_tRNA + 6 cysT_tRNA + fmet_tRNA + 5 gln1_tRNA + 3 gln2_tRNA + 12 glu1_tRNA + 18 gly1_tRNA + 3 glyT_tRNA + 8 glyU_tRNA + 646 H+ + 7 hisR_tRNA + 18 ile1_tRNA + 18 leu1_tRNA + 8 leu2_tRNA + 15 leuU_tRNA + leuW_tRNA + 6 leuZ_tRNA + 7 lys1_tRNA + 5 met1_tRNA + 1620 mg2 + 11 phe1_tRNA + 646 Phosphate + 10 pro1_tRNA + 3 pro2_tRNA + proL_tRNA + 2 proM_tRNA + rib_70_elo2_b0417_1_cplx + 3 ser1_tRNA + 6 ser2_tRNA + ser3_tRNA + 2 serT_tRNA + 7 serV_tRNA + 6 thr1_tRNA + 2 thr2_tRNA + 6 thr3_tRNA + 2 thrU_tRNA + 5 trpT_tRNA + 8 tyr1_tRNA + 9 val1_tRNA + val2_tRNA + 4 val3_tRNA. tl_elo_b0417_1_rib2, no gene assigned.
- 2916 EF-G.GTP + 225 EF-Tu.GTP.ala1-tRNA + 99 EF-Tu.GTP.ala2-tRNA + 144 EF-Tu.GTP.arg1-tRNA + 9 EF-Tu.GTP.argU-tRNA + 63 EF-Tu.GTP.asn1-tRNA + 306 EF-Tu.GTP.asp1-tRNA + 54 EF-Tu.GTP.cysT-tRNA + 45 EF-Tu.GTP.gln1-tRNA + 27 EF-Tu.GTP.gln2-tRNA + 108 EF-Tu.GTP.glu1-tRNA + 162 EF-Tu.GTP.gly1-tRNA + 27 EF-Tu.GTP.glyT-tRNA + 72 EF-Tu.GTP.glyU-tRNA + 63 EF-Tu.GTP.hisR-tRNA + 162 EF-Tu.GTP.ile1-tRNA + 162 EF-Tu.GTP.leu1-tRNA + 72 EF-Tu.GTP.leu2-tRNA + 135 EF-Tu.GTP.leuU-tRNA + 9 EF-Tu.GTP.leuW-tRNA + 54 EF-Tu.GTP.leuZ-tRNA + 63 EF-Tu.GTP.lys1-tRNA + 45 EF-Tu.GTP.met1-tRNA + 99 EF-Tu.GTP.phe1-tRNA + 90 EF-Tu.GTP.pro1-tRNA + 27 EF-Tu.GTP.pro2-tRNA + 9 EF-Tu.GTP.proL-tRNA + 27 EF-Tu.GTP.proM-tRNA + 27 EF-Tu.GTP.ser1-tRNA + 54 EF-Tu.GTP.ser2-tRNA + 9 EF-Tu.GTP.ser3-tRNA + 18 EF-Tu.GTP.serT-tRNA + 63 EF-Tu.GTP.serV-tRNA + 54 EF-Tu.GTP.thr1-tRNA + 18 EF-Tu.GTP.thr2-tRNA + 54 EF-Tu.GTP.thr3-tRNA + 18 EF-Tu.GTP.thrU-tRNA + 45 EF-Tu.GTP.trpT-tRNA + 72 EF-Tu.GTP.tyr1-tRNA + 81 EF-Tu.GTP.val1-tRNA + 9 EF-Tu.GTP.val2-tRNA + 36 EF-Tu.GTP.val3-tRNA + 14580 mg2 + rib_ini_b0417_9 -> rib_70_elo1_b0417_9_cplx. tl_elo_b0417_9_rib1, no gene assigned.
- 2907 H2O + rib_70_elo1_b0417_9_cplx -> 2907 EF-G.GDP + 2907 EF-Tu.GDP + 225 ala1_tRNA + 99 ala2_tRNA + 144 arg1_tRNA + 9 argU_tRNA + 63 asn1_tRNA + 306 asp1_tRNA + 54 cysT_tRNA + 9 fmet_tRNA + 45 gln1_tRNA + 27 gln2_tRNA + 108 glu1_tRNA + 162 gly1_tRNA + 27 glyT_tRNA + 72 glyU_tRNA + 5814 H+ + 63 hisR_tRNA + 162 ile1_tRNA + 162 leu1_tRNA + 72 leu2_tRNA + 135 leuU_tRNA + 9 leuW_tRNA + 54 leuZ_tRNA + 63 lys1_tRNA + 45 met1_tRNA + 14580 mg2 + 99 phe1_tRNA + 5814 Phosphate + 90 pro1_tRNA + 27 pro2_tRNA + 9 proL_tRNA + 18 proM_tRNA + rib_70_elo2_b0417_9_cplx + 27 ser1_tRNA + 54 ser2_tRNA + 9 ser3_tRNA + 18 serT_tRNA + 63 serV_tRNA + 54 thr1_tRNA + 18 thr2_tRNA + 54 thr3_tRNA + 18 thrU_tRNA + 45 trpT_tRNA + 72 tyr1_tRNA + 81 val1_tRNA + 9 val2_tRNA + 36 val3_tRNA. tl_elo_b0417_9_rib2, no gene assigned.
- 1710 EF-G.GTP + 70 EF-Tu.GTP.ala1-tRNA + 30 EF-Tu.GTP.ala2-tRNA + 50 EF-Tu.GTP.arg1-tRNA + 30 EF-Tu.GTP.asn1-tRNA + 90 EF-Tu.GTP.asp1-tRNA + 20 EF-Tu.GTP.cysT-tRNA + 20 EF-Tu.GTP.gln1-tRNA + 10 EF-Tu.GTP.gln2-tRNA + 10 EF-Tu.GTP.glu1-tRNA + 100 EF-Tu.GTP.gly1-tRNA + 30 EF-Tu.GTP.glyT-tRNA + 50 EF-Tu.GTP.glyU-tRNA + 80 EF-Tu.GTP.hisR-tRNA + 180 EF-Tu.GTP.ile1-tRNA + 100 EF-Tu.GTP.leu1-tRNA + 20 EF-Tu.GTP.leu2-tRNA + 40 EF-Tu.GTP.leuU-tRNA + 10 EF-Tu.GTP.leuW-tRNA + 10 EF-Tu.GTP.leuZ-tRNA + 50 EF-Tu.GTP.lys1-tRNA + 100 EF-Tu.GTP.met1-tRNA + 80 EF-Tu.GTP.phe1-tRNA + 70 EF-Tu.GTP.pro1-tRNA + 10 EF-Tu.GTP.pro2-tRNA + 10 EF-Tu.GTP.proL-tRNA + 10 EF-Tu.GTP.proM-tRNA + 10 EF-Tu.GTP.ser1-tRNA + 30 EF-Tu.GTP.ser3-tRNA + 50 EF-Tu.GTP.serV-tRNA + 30 EF-Tu.GTP.thr1-tRNA + 30 EF-Tu.GTP.thr3-tRNA + 110 EF-Tu.GTP.trpT-tRNA + 40 EF-Tu.GTP.tyr1-tRNA + 60 EF-Tu.GTP.val1-tRNA + 50 EF-Tu.GTP.val2-tRNA + 20 EF-Tu.GTP.val3-tRNA + 8550 mg2 + rib_ini_b0418_10 -> rib_70_elo1_b0418_10_cplx. tl_elo_b0418_10_rib1, no gene assigned.
- 1700 H2O + rib_70_elo1_b0418_10_cplx -> 1700 EF-G.GDP + 1700 EF-Tu.GDP + 70 ala1_tRNA + 30 ala2_tRNA + 50 arg1_tRNA + 30 asn1_tRNA + 90 asp1_tRNA + 20 cysT_tRNA + 10 fmet_tRNA + 20 gln1_tRNA + 10 gln2_tRNA + 10 glu1_tRNA + 100 gly1_tRNA + 30 glyT_tRNA + 50 glyU_tRNA + 3400 H+ + 80 hisR_tRNA + 180 ile1_tRNA + 100 leu1_tRNA + 20 leu2_tRNA + 40 leuU_tRNA + 10 leuW_tRNA + 10 leuZ_tRNA + 50 lys1_tRNA + 100 met1_tRNA + 8550 mg2 + 80 phe1_tRNA + 3400 Phosphate + 70 pro1_tRNA + 10 pro2_tRNA + 10 proL_tRNA + 10 proM_tRNA + rib_70_elo2_b0418_10_cplx + 10 ser1_tRNA + 20 ser3_tRNA + 50 serV_tRNA + 30 thr1_tRNA + 30 thr3_tRNA + 110 trpT_tRNA + 40 tyr1_tRNA + 60 val1_tRNA + 50 val2_tRNA + 20 val3_tRNA. tl_elo_b0418_10_rib2, no gene assigned.
- 171 EF-G.GTP + 7 EF-Tu.GTP.ala1-tRNA + 3 EF-Tu.GTP.ala2-tRNA + 5 EF-Tu.GTP.arg1-tRNA + 3 EF-Tu.GTP.asn1-tRNA + 9 EF-Tu.GTP.asp1-tRNA + 2 EF-Tu.GTP.cysT-tRNA + 2 EF-Tu.GTP.gln1-tRNA + EF-Tu.GTP.gln2-tRNA + EF-Tu.GTP.glu1-tRNA + 10 EF-Tu.GTP.gly1-tRNA + 3 EF-Tu.GTP.glyT-tRNA + 5 EF-Tu.GTP.glyU-tRNA + 8 EF-Tu.GTP.hisR-tRNA + 18 EF-Tu.GTP.ile1-tRNA + 10 EF-Tu.GTP.leu1-tRNA + 2 EF-Tu.GTP.leu2-tRNA + 4 EF-Tu.GTP.leuU-tRNA + EF-Tu.GTP.leuW-tRNA + EF-Tu.GTP.leuZ-tRNA + 5 EF-Tu.GTP.lys1-tRNA + 10 EF-Tu.GTP.met1-tRNA + 8 EF-Tu.GTP.phe1-tRNA + 7 EF-Tu.GTP.pro1-tRNA + EF-Tu.GTP.pro2-tRNA + EF-Tu.GTP.proL-tRNA + EF-Tu.GTP.proM-tRNA + EF-Tu.GTP.ser1-tRNA + 3 EF-Tu.GTP.ser3-tRNA + 5 EF-Tu.GTP.serV-tRNA + 3 EF-Tu.GTP.thr1-tRNA + 3 EF-Tu.GTP.thr3-tRNA + 11 EF-Tu.GTP.trpT-tRNA + 4 EF-Tu.GTP.tyr1-tRNA + 6 EF-Tu.GTP.val1-tRNA + 5 EF-Tu.GTP.val2-tRNA + 2 EF-Tu.GTP.val3-tRNA + 855 mg2 + rib_ini_b0418_1 -> rib_70_elo1_b0418_1_cplx. tl_elo_b0418_1_rib1, no gene assigned.
- 170 H2O + rib_70_elo1_b0418_1_cplx -> 170 EF-G.GDP + 170 EF-Tu.GDP + 7 ala1_tRNA + 3 ala2_tRNA + 5 arg1_tRNA + 3 asn1_tRNA + 9 asp1_tRNA + 2 cysT_tRNA + fmet_tRNA + 2 gln1_tRNA + gln2_tRNA + glu1_tRNA + 10 gly1_tRNA + 3 glyT_tRNA + 5 glyU_tRNA + 340 H+ + 8 hisR_tRNA + 18 ile1_tRNA + 10 leu1_tRNA + 2 leu2_tRNA + 4 leuU_tRNA + leuW_tRNA + leuZ_tRNA + 5 lys1_tRNA + 10 met1_tRNA + 855 mg2 + 8 phe1_tRNA + 340 Phosphate + 7 pro1_tRNA + pro2_tRNA + proL_tRNA + proM_tRNA + rib_70_elo2_b0418_1_cplx + ser1_tRNA + 2 ser3_tRNA + 5 serV_tRNA + 3 thr1_tRNA + 3 thr3_tRNA + 11 trpT_tRNA + 4 tyr1_tRNA + 6 val1_tRNA + 5 val2_tRNA + 2 val3_tRNA. tl_elo_b0418_1_rib2, no gene assigned.